A KEGG organism pathway
Organism: Rhizobium sp. Y9 (Prokaryotes > Bacteria > Alphaproteobacteria > Rhizobium)
The steps and any description are KEGG's general ones. This genome's genes are matched to them by orthology.
Only part of this genome's gene assignments is listed here.

## Reaction sequence 1 (genes listed for only part of it)
1. L-Glutamate => 4-Aminobutanoate. Reaction R00261.
2. 4-Aminobutanoate <=> Succinate semialdehyde. 4-Aminobutanoate + Pyruvate <=> Succinate semialdehyde + L-Alanine (R10178, EC 2.6.1.96). Catalysed by 4-aminobutyrate---pyruvate transaminase: BLX90_20720.
3. Succinate semialdehyde => Succinate. Succinate semialdehyde + NAD+ + H2O <=> Succinate + NADH + H+ (R00713, EC 1.2.1.16). Catalysed by succinate-semialdehyde dehydrogenase / glutarate-semialdehyde dehydrogenase: gabD (BLX90_15145), BLX90_15775, gabD (BLX90_20090). Alternatively: Succinate semialdehyde + NADP+ + H2O <=> Succinate + NADPH + H+ (R00714, EC 1.2.1.16, 1.2.1.79). Catalysed by succinate-semialdehyde dehydrogenase / glutarate-semialdehyde dehydrogenase: gabD, BLX90_15775.

## Further reactions
* L-Glutamate <=> Ammonia + 2-Oxoglutarate. L-Glutamate + NAD+ + H2O <=> 2-Oxoglutarate + Ammonia + NADH + H+ (R00243, EC 1.4.1.2). Catalysed by glutamate dehydrogenase: BLX90_11290.
* L-Glutamate <=> Ammonia + 2-Oxoglutarate. L-Glutamate + NADP+ + H2O <=> 2-Oxoglutarate + Ammonia + NADPH + H+ (R00248, EC 1.4.1.13). Catalysed by glutamate synthase (NADPH) large chain: BLX90_12320, BLX90_16850; glutamate synthase (NADPH) small chain: gltD (BLX90_16845).
* L-Glutamine + 2-Oxoglutarate => L-Glutamate. 2 L-Glutamate + NADP+ <=> L-Glutamine + 2-Oxoglutarate + NADPH + H+ (R00114, EC 1.4.1.13). Catalysed by glutamate synthase (NADPH) large chain: BLX90_12320, BLX90_16850; glutamate synthase (NADPH) small chain: gltD.
* L-Glutamate => L-Glutamine. ATP + L-Glutamate + Ammonia <=> ADP + Orthophosphate + L-Glutamine (R00253, EC 6.3.1.2). Catalysed by glutamine synthetase: BLX90_01295, BLX90_06685, BLX90_08270, BLX90_09545, BLX90_12545.
* L-Glutamine => Ammonia + L-Glutamate. L-Glutamine + H2O <=> L-Glutamate + Ammonia (R00256, EC 3.5.1.2, 6.3.5.5). Catalysed by glutaminase: BLX90_07105; carbamoyl-phosphate synthase large subunit: BLX90_08440; carbamoyl-phosphate synthase small subunit: BLX90_08405; phosphoribosylformylglycinamidine synthase subunit PurQ / glutaminase: BLX90_07035.
* L-Glutamine => Carbamoyl phosphate. 2 ATP + L-Glutamine + HCO3- + H2O <=> 2 ADP + Orthophosphate + L-Glutamate + Carbamoyl phosphate (R00575, EC 6.3.5.5). Catalysed by carbamoyl-phosphate synthase large subunit: BLX90_08440; carbamoyl-phosphate synthase small subunit: BLX90_08405.
* L-Glutamine => D-Glucosamine 6-phosphate. L-Glutamine + D-Fructose 6-phosphate <=> L-Glutamate + D-Glucosamine 6-phosphate (R00768, EC 2.6.1.16). Catalysed by glutamine---fructose-6-phosphate transaminase (isomerizing): BLX90_06765, BLX90_10520.
* L-Glutamine => 5-Phosphoribosylamine. 5-Phosphoribosylamine + Diphosphate + L-Glutamate <=> L-Glutamine + 5-Phospho-alpha-D-ribose 1-diphosphate + H2O (R01072, EC 2.4.2.14). Catalysed by amidophosphoribosyltransferase: BLX90_03645.
* (S)-1-Pyrroline-5-carboxylate <=> L-Glutamate. (S)-1-Pyrroline-5-carboxylate + NAD+ + 2 H2O <=> L-Glutamate + NADH + H+ (R00707, EC 1.2.1.88). Catalysed by RHH-type transcriptional regulator, proline utilization regulon repressor / proline dehydrogenase / delta 1-pyrroline-5-carboxylate dehydrogenase: putA (BLX90_19465).
* (S)-1-Pyrroline-5-carboxylate <=> L-Glutamate. (S)-1-Pyrroline-5-carboxylate + NADP+ + 2 H2O <=> L-Glutamate + NADPH + H+ (R00708, EC 1.2.1.88). Catalysed by RHH-type transcriptional regulator, proline utilization regulon repressor / proline dehydrogenase / delta 1-pyrroline-5-carboxylate dehydrogenase: putA.
* L-Aspartate <=> Oxaloacetate. L-Aspartate + 2-Oxoglutarate <=> Oxaloacetate + L-Glutamate (R00355, EC 2.6.1.1). Catalysed by aspartate aminotransferase: BLX90_08525, BLX90_19630.
* L-Aspartate => Oxaloacetate. L-Aspartate + H2O + Oxygen <=> Oxaloacetate + Ammonia + Hydrogen peroxide (R00357, EC 1.4.3.16). Catalysed by L-aspartate oxidase: BLX90_19180.
* L-Aspartate => L-Alanine. L-Aspartate <=> L-Alanine + CO2 (R00397, EC 4.1.1.12). Catalysed by aspartate 4-decarboxylase: BLX90_17240.
* L-Asparagine => L-Aspartate. L-Asparagine + H2O <=> L-Aspartate + Ammonia (R00485, EC 3.5.1.1). Catalysed by L-asparaginase: BLX90_16890; L-asparaginase / beta-aspartyl-peptidase: BLX90_20285.
* L-Aspartate => Fumarate. L-Aspartate <=> Fumarate + Ammonia (R00490, EC 4.3.1.1). Catalysed by aspartate ammonia-lyase: BLX90_16900.
* L-Aspartate <=> D-Aspartate (R00491, EC 5.1.1.13). Catalysed by aspartate racemase: BLX90_19100.
* L-Aspartate => N6-(1,2-Dicarboxyethyl)-AMP. GTP + IMP + L-Aspartate <=> GDP + Orthophosphate + N6-(1,2-Dicarboxyethyl)-AMP (R01135, EC 6.3.4.4). Catalysed by adenylosuccinate synthase: BLX90_09700.
* N6-(1,2-Dicarboxyethyl)-AMP => Fumarate. N6-(1,2-Dicarboxyethyl)-AMP <=> Fumarate + AMP (R01083, EC 4.3.2.2). Catalysed by adenylosuccinate lyase: BLX90_07015.
* L-Aspartate => N-Carbamoyl-L-aspartate. Carbamoyl phosphate + L-Aspartate <=> Orthophosphate + N-Carbamoyl-L-aspartate (R01397, EC 2.1.3.2). Catalysed by aspartate carbamoyltransferase catalytic subunit: BLX90_04710.
* L-Aspartate => N-(L-Arginino)succinate. ATP + L-Citrulline + L-Aspartate <=> AMP + Diphosphate + N-(L-Arginino)succinate (R01954, EC 6.3.4.5). Catalysed by argininosuccinate synthase: BLX90_10820.
* N-(L-Arginino)succinate => Fumarate. N-(L-Arginino)succinate <=> Fumarate + L-Arginine (R01086, EC 4.3.2.1). Catalysed by argininosuccinate lyase: BLX90_16200, BLX90_21660.

Name of this pathway: Alanine, aspartate and glutamate metabolism - Rhizobium sp. Y9
KEGG pathway rhiy00250
Class: Metabolism > Amino acid metabolism
